Automatically generated from KEGG database (eljungqvist/eciGEL): Exchange
Organism: an organism or community that the file does not name
2 reactions.

Boundary reactions, extracellular, closed by default: Maltose.

Boundary reactions, extracellular, leaves the system: Mannitol.